One subsystem of 28116.7 (emmamglass/PATHGENN), a genome-scale metabolic model of Bacteroides ovatus: 23 reactions and 31 genes.
The model file names no subsystems; reactions are grouped by the subsystem or pathway that their identifiers have in BiGG, VMH, KEGG or MetaCyc, so a group may be only a fragment of its pathway.
Gene identifiers with a prefix, such as ful:C4N20_15045, appear to be sequence matches in KEGG and can belong to other species.

- Precorrin 3B + S-Adenosyl-L-methionine <-> Precorrin 4 + S-Adenosyl-homocysteine + 2 H+ in the cytosol. S-Adenosyl-L-methionine:precorrin-3B C17-methyltransferase (EC 2.1.1.131), encoded by ful:C4N20_15045.
- Cobalt-precorrin 3 + S-Adenosyl-L-methionine <-> Cobalt-precorrin 4 + S-Adenosyl-homocysteine + H+ in the cytosol. precorrin-3B C17-methyltransferase (EC 2.1.1.131), encoded by ful:C4N20_15045.
- Cobalt-precorrin 5B + S-Adenosyl-L-methionine <-> Cobalt-precorrin 6 + S-Adenosyl-homocysteine + H+ in the cytosol. S-Adenosyl-L-Methionine:Cobalt-Precorrin-5B (C1)-Methyltransferase (EC 2.1.1.195), encoded by fpra:CG447_11805 or fpr:FP2_02770 or pth:PTH_0951.
- Cobinamide + ATP <-> Adenosyl cobinamide + Triphosphate in the cytosol. ATP:cobinamide Cobeta-adenosyltransferase (EC 2.5.1.17), encoded by boa:Bovatus_02830 or btho:Btheta7330_04032.
- Cob(I)yrinate diamide + ATP <-> Adenosyl cobyrinate diamide + Triphosphate in the cytosol. ATP:cob(I)yrinic acid-a,c-diamide Cobeta-adenosyltransferase (EC 2.5.1.17), encoded by boa:Bovatus_02830 or btho:Btheta7330_04032.
- Cbl + ATP <-> Calomide + Triphosphate in the cytosol. Atp:Cob(I)Alamin Co-Beta-Adenosyltransferase (EC 2.5.1.17), encoded by boa:Bovatus_02830 or btho:Btheta7330_04032.
- alpha-Ribazole + Adenosylcobinamide-GDP <-> H+ + GMP + Calomide in the cytosol. Cobs (EC 2.7.8.26), encoded by boa:Bovatus_02150.
- GTP + Adenosyl cobinamide <-> Adenosyl cobinamide phosphate + GDP + H+ in the cytosol. rxn04413 (EC 2.7.1.156), encoded by tfo:BFO_0479 or boa:Bovatus_02147.
- GTP + Adenosyl cobinamide phosphate <-> Adenosylcobinamide-GDP + PPi in the cytosol. Adenosyl cobinamide phosphate guanyltransferase (EC 2.7.7.62), encoded by tfo:BFO_0479 or boa:Bovatus_02147.
- Adenosyl cobinamide + ATP <-> Adenosyl cobinamide phosphate + ADP + H+ in the cytosol. Adenosyl cobinamide kinase (EC 2.7.1.156), encoded by tfo:BFO_0479 or boa:Bovatus_02147.
- Mg + Protoporphyrin + H2O + ATP <-> Mg-protoporphyrin IX + ADP + Phosphate + 3 H+ in the cytosol. Magnesium-protoporphyrin IX chelatase (EC 6.6.1.1), encoded by aoe:Clos_2326 or afo:Afer_0817 or paut:Pdca_14000 or syx:SynWH7803_0258 or mka:MK0192.
- Co2+ + Sirohydrochlorin <-> Cobalt-precorrin 2 + 2 H+ in the cytosol. Anaerobic Cobalt Chelatase (EC 4.99.1.3), encoded by kal:KALB_1452.
- Dimethylbenzimidazole + Nicotinate ribonucleotide <-> alpha-Ribazole 5'-phosphate + H+ + Niacin in the cytosol. CobT (EC 2.4.2.21), encoded by boa:Bovatus_02149 or bpsa:BBU_1201.
- H2O + alpha-Ribazole 5'-phosphate -> alpha-Ribazole + Phosphate in the cytosol. alpha-ribazole 5-phosphate phosphatase (EC 3.1.3.73), encoded by boa:Bovatus_02151.
- Hydroxymethylbilane <-> UroporphyrinogenIII + H2O in the cytosol. Hydroxymethylbilane hydro-lyase(cyclizing) (EC 4.2.1.75), encoded by ial:IALB_0540 or bcae:A4V03_18465.
- 4 H+ + UroporphyrinogenIII -> 4 CO2 + CoproporphyrinogenIII in the cytosol. Uroporphyrinogen Iii Decarboxylase (EC 4.1.1.37), encoded by boa:Bovatus_00202.
- CoproporphyrinogenIII + 2 S-Adenosyl-L-methionine <-> ProtoporphyrinogenIX + 2 5'-Deoxyadenosine + 2 CO2 + 2 L-Methionine in the cytosol. Coproporphyrinogen-Iii:S-Adenosyl-L-Methionine Oxidoreductase(Decarboxylating) (EC 1.3.98.3, 1.3.99.22), encoded by pet:PEIBARAKI_5567 or buy:D8S85_13420 or dmt:DESME_10785 or csr:Cspa_c34350 or boa:Bovatus_01424.
- 4 Fe2+ + O2 + 4 H+ <-> 4 fe3 + 2 H2O in the cytosol. Ferroxidase, Iron Ii:Oxygen Oxidoreductase (EC 1.16.3.1), encoded by pbor:BSF38_03864 or boa:Bovatus_03948.
- Protochlorophyllide + H2O + ATP + H+ <-> Chlorophyllide + ADP + Phosphate in the cytosol. Atp-Dependent Ferredoxin:Protochlorophyllide-A 7,8-Oxidoreductase (EC 1.18.-.-, 1.3.7.7), encoded by hcv:FTV88_2641.
- 2 H+ + Chlorophyllide + Reducedferredoxin <-> 2-deacetyl-2-vinyl bacteriochlorophyllide a + Oxidizedferredoxin in the cytosol. 3-vinylbacteriochlorophyllide-a:ferredoxin oxidoreductase, encoded by cte:CT1423.
- 2-devinyl-2-hydroxyethylchlorophyllide a + 2 H+ + Reducedferredoxin <-> 3-Hydroxyethylbacteriochlorophyllide a + Oxidizedferredoxin in the cytosol. 3-hydroxyethylbacteriochlorophyllide-a:ferredoxin oxidoreductase, encoded by cte:CT1423.
- Hydrogenobyrinate diamide + H2O + ATP + Co2+ <-> Cob(II)yrinate diamide + ADP + Phosphate + 5 H+ in the cytosol. Hydrogenobyrinic-Acid-A,C-Diamide:Cobalt Cobalt-Ligase (Adp-Forming) (EC 6.6.1.2), encoded by boa:Bovatus_01257.
- UroporphyrinogenI + 4 H+ -> CoproporphyrinogenI + 4 CO2 in the cytosol. RXN-10642 (EC 4.1.1.37), encoded by boa:Bovatus_00202.

Genes: ful:C4N20_15045, boa:Bovatus_02830, btho:Btheta7330_04032, pet:PEIBARAKI_5567, buy:D8S85_13420, dmt:DESME_10785, csr:Cspa_c34350, boa:Bovatus_01424, aoe:Clos_2326, afo:Afer_0817, paut:Pdca_14000, syx:SynWH7803_0258, mka:MK0192, kal:KALB_1452, tfo:BFO_0479, boa:Bovatus_02147, fpra:CG447_11805, fpr:FP2_02770, pth:PTH_0951, boa:Bovatus_02149, bpsa:BBU_1201, ial:IALB_0540, bcae:A4V03_18465, pbor:BSF38_03864, boa:Bovatus_03948, hcv:FTV88_2641, cte:CT1423, boa:Bovatus_01257, boa:Bovatus_02151, boa:Bovatus_00202, boa:Bovatus_02150

Subsystem: Porphyrin and chlorophyll metabolism